One subsystem of AGORA2 Streptococcus agalactiae GB00020, a genome-scale metabolic model of Streptococcus agalactiae GB00020, version 2.01: 5 reactions and 7 genes.

reaction | equation | compartment | EC | gene rule | PMID
Alanyl Aminopeptidase (Cys-Gly) | L-cysteinylglycine + H2O -> L-cysteine + Glycine | cytosol | 3.4.11.1, 3.4.11.2, 3.4.11.23, 3.4.13.-, 3.4.13.18 | (SAG0305_RS114295 or QOR44_RS04050) or SAG0305_RS116480 or SAG0305_RS119720 | -
Gamma-Glutamylcysteine Synthetase | ATP + L-cysteine + L-glutamate -> ADP + gamma-L-Glutamyl-L-cysteine + H+ + phosphate | cytosol | 6.3.2.2 | SAG0305_RS120085 | -
Glutathione Synthetase | ATP + gamma-L-Glutamyl-L-cysteine + Glycine -> ADP + Reduced glutathione + H+ + phosphate | cytosol | 6.3.2.3 | SAG0305_RS120085 | -
glutathione disulfide reductase | 2 Reduced glutathione + NADP+ <-> Oxidized glutathione + H+ + NADPH | cytosol | 1.8.1.7 | SAG0305_RS117545 | -
trypanothione:hydroperoxide oxidoreductase | N1,N8-Bis(glutathionyl)spermidine + Hydroperoxide <-> H2O + ROH + Trypanothione disulfide | cytosol | - | ahpC | -

Genes: SAG0305_RS114295, QOR44_RS04050, SAG0305_RS116480, SAG0305_RS119720, SAG0305_RS120085, SAG0305_RS117545, ahpC

Subsystem: Glutathione metabolism